Phenylalanine, tyrosine and tryptophan biosynthesis in Methanohalobium evestigatum (strain DSM 3721 / OCM 161 / Z-7303)
Subsystem of Path2Models BMID000000140336, a genome-scale metabolic model of Methanohalobium evestigatum (strain DSM 3721 / OCM 161 / Z-7303). It holds 30 reactions and 41 genes.
The model assigns no subsystems; reactions are grouped by the KEGG pathway of their KEGG reaction, so a group may be only a fragment of its pathway. Arrows are two-way because the pipeline did not curate directions.

1. L-serine hydro-lyase [adding 1-C-(indol-3-yl)glycerol 3-phosphate; L-tryptophan and glyceraldehyde-3-phosphate-forming], EC 4.2.1.20
   H2O + D-glyceraldehyde 3-phosphate + L-tryptophan zwitterion <-> L-serine + (1S,2R)-1-C-(indol-3-yl)glycerol 3-phosphate(2-)  (intracellular)
   Genes: METEV_RS00900 [Metev_0181] or trpB [Metev_0729] or trpA [Metev_0730] or MetaCyc_GHG3_744_MONOMER or MetaCyc_GHG3_745_MONOMER

2. (1S,2R)-1-C-(indol-3-yl)glycerol 3-phosphate D-glyceraldehyde-3-phosphate-lyase, EC 4.1.2.8, 4.2.1.20
   indole + D-glyceraldehyde 3-phosphate <-> (1S,2R)-1-C-(indol-3-yl)glycerol 3-phosphate(2-)  (intracellular)
   Genes: trpA [Metev_0730] or MetaCyc_GHG3_744_MONOMER or MetaCyc_GHG3_745_MONOMER

3. 1-(2-Carboxyphenylamino)-1-deoxy-D-ribulose-5-phosphate carboxy-lyase(cyclizing), EC 4.1.1.48
   H(+) + 1-(2-carboxylatophenylamino)-1-deoxy-D-ribulose 5-phosphate(3-) <-> CO(2) + H2O + (1S,2R)-1-C-(indol-3-yl)glycerol 3-phosphate(2-)  (intracellular)
   Genes: METEV_RS03590 [Metev_0728] or MetaCyc_GHG3_743_MONOMER

4. prephenate hydro-lyase (decarboxylating; phenylpyruvate-forming), EC 1.3.1.12, 4.2.1.51, 4.2.1.91
   H(+) + prephenate <-> CO(2) + H2O + keto-phenylpyruvate  (intracellular)
   Genes: pheA [Metev_0688] or MetaCyc_GHG3_703_MONOMER

5. L-arogenate hydro-lyase (decarboxylating; L-phenylalanine-forming), EC 4.2.1.51, 4.2.1.91
   H(+) + L-arogenate(1-) <-> CO(2) + H2O + L-phenylalanine  (intracellular)
   Genes: pheA [Metev_0688]

6. Prephenate:NAD+ oxidoreductase(decarboxylating), EC 1.3.1.12, 1.3.1.43, 1.3.1.52
   prephenate + NAD(+) <-> NADH(2-) + CO(2) + 3-(4-hydroxyphenyl)pyruvate  (intracellular)
   Genes: METEV_RS08465 [Metev_1696] or MetaCyc_GHG3_1734_MONOMER

7. L-tyrosine:2-oxoglutarate aminotransferase, EC 2.6.1.1, 2.6.1.5, 2.6.1.57, 2.6.1.9
   2-oxoglutarate + L-tyrosine zwitterion <-> 3-(4-hydroxyphenyl)pyruvate + L-glutamate  (intracellular)
   Genes: METEV_RS05250 [Metev_1062] or METEV_RS08890 [Metev_1775] or hisC [Metev_2073]

8. Prephenate:NADP+ oxidoreductase(decarboxylating), EC 1.3.1.13, 1.3.1.43
   CO(2) + 3-(4-hydroxyphenyl)pyruvate + NADPH <-> NADP(+) + prephenate  (intracellular)
   Genes: METEV_RS08465 [Metev_1696] or MetaCyc_GHG3_1734_MONOMER

9. Shikimate:NADP+ 3-oxidoreductase, EC 1.1.1.25, 1.1.1.282
   H(+) + NADPH + 3-Dehydroshikimate <-> NADP(+) + shikimate  (intracellular)
   Genes: aroE [Metev_1695] or MetaCyc_GHG3_1733_MONOMER

10. ATP:shikimate 3-phosphotransferase, EC 2.7.1.71
   H(+) + 3-phosphoshikimate + ADP <-> ATP + shikimate  (intracellular)
   Genes: METEV_RS02515 [Metev_0506] or METEV_RS08210 [Metev_1647] or MetaCyc_GHG3_520_MONOMER or MetaCyc_GHG3_1683_MONOMER

11. Shikimate:pyrroloquinoline-quinone 3-oxidoreductase, EC 1.1.5.8, 1.1.99.25
   3-Dehydroshikimate + pyrroloquinoline quinol(3-) <-> pyrroloquinoline quinone + shikimate  (intracellular)
   Genes: aroE [Metev_1695]

12. shikimate:NAD+ 3-oxidoreductase, EC 1.1.1.-, 1.1.1.25, 1.1.1.282
   H(+) + NADH(2-) + 3-Dehydroshikimate <-> shikimate + NAD(+)  (intracellular)
   Genes: aroE [Metev_1695]

13. R08569, EC 1.4.1.-, 1.4.1.24
   H2O + 2-amino-2,3,7-trideoxy-D-lyxo-hept-6-ulosonate + NAD(+) <-> H(+) + NADH(2-) + NH4(+) + (-)-3-dehydroquinate  (intracellular)
   Genes: METEV_RS08450 [Metev_1693]

14. 3-Dehydroquinate hydro-lyase, EC 4.2.1.10
   H2O + 3-Dehydroshikimate <-> (-)-3-dehydroquinate  (intracellular)
   Genes: aroD [Metev_1694] or MetaCyc_GHG3_1732_MONOMER

15. 2-Dehydro-3-deoxy-D-arabino-heptonate 7-phosphate phosphate-lyase (cyclyzing), EC 4.2.3.4, 4.6.1.3
   (-)-3-dehydroquinate + phosphate <-> 7-phospho-2-dehydro-3-deoxy-D-arabino-heptonate  (intracellular)
   Genes: MetaCyc_GHG3_578_MONOMER or MetaCyc_GHG3_1731_MONOMER

16. L-phenylalanine:NAD+ oxidoreductase (deaminating), EC 1.4.1.20, 1.4.1.9
   H2O + NAD(+) + L-phenylalanine <-> H(+) + NADH(2-) + NH4(+) + keto-phenylpyruvate  (intracellular)
   Genes: METEV_RS05250 [Metev_1062] or METEV_RS08890 [Metev_1775] or hisC [Metev_2073]

17. chorismate pyruvate-lyase (amino-accepting; anthranilate-forming), EC 4.1.3.27
   H(+) + anthranilate + H2O + pyruvate <-> NH4(+) + chorismate(2-)  (intracellular)
   Genes: METEV_RS10025 [Metev_2001] or trpE [Metev_2002]

18. 5-O-(1-Carboxyvinyl)-3-phosphoshikimate phosphate-lyase (chorismate-forming), EC 4.2.3.5
   chorismate(2-) + phosphate <-> 5-O-(1-carboxylatovinyl)-3-phosphonatoshikimate  (intracellular)
   Genes: aroC [Metev_1592] or MetaCyc_GHG3_1627_MONOMER

19. Phosphoenolpyruvate:3-phosphoshikimate 5-O-(1-carboxyvinyl)-transferase, EC 2.5.1.19
   3-phosphoshikimate + phosphoenolpyruvate <-> 5-O-(1-carboxylatovinyl)-3-phosphonatoshikimate + phosphate  (intracellular)
   Genes: aroA [Metev_0901] or MetaCyc_GHG3_924_MONOMER

20. Chorismate pyruvate-lyase (amino-accepting), EC 4.1.3.27
   H(+) + anthranilate + pyruvate + L-glutamate <-> chorismate(2-) + L-glutamine zwitterion  (intracellular)
   Genes: METEV_RS10025 [Metev_2001] or trpE [Metev_2002] or MetaCyc_GHG3_2055_MONOMER or MetaCyc_GHG3_2056_MONOMER

21. Chorismate pyruvatemutase, EC 5.4.99.5
   chorismate(2-) <-> prephenate  (intracellular)
   Genes: METEV_RS08200 [Metev_1645] or MetaCyc_GHG3_1681_MONOMER

22. L-Phenylalanine:oxygen oxidoreductase (deaminating), EC 1.4.3.2
   H2O + dioxygen + L-phenylalanine <-> NH4(+) + keto-phenylpyruvate + hydrogen peroxide  (intracellular)
   Genes: METEV_RS05250 [Metev_1062] or METEV_RS08890 [Metev_1775] or hisC [Metev_2073]

23. L-Tyrosine:oxygen oxidoreductase (deaminating), EC 1.4.3.2
   H(+) + H2O + dioxygen + L-tyrosine zwitterion <-> H(+) + NH4(+) + 3-(4-hydroxyphenyl)pyruvate + hydrogen peroxide  (intracellular)
   Genes: METEV_RS05250 [Metev_1062] or METEV_RS08890 [Metev_1775] or hisC [Metev_2073]

24. L-tyrosine:pyruvate aminotransferase, EC 2.6.1.58
   pyruvate + L-tyrosine zwitterion <-> 3-(4-hydroxyphenyl)pyruvate + L-alanine zwitterion  (intracellular)
   Genes: METEV_RS05250 [Metev_1062] or METEV_RS08890 [Metev_1775] or hisC [Metev_2073]

25. L-phenylalanine:pyruvate aminotransferase, EC 2.6.1.58
   pyruvate + L-phenylalanine <-> keto-phenylpyruvate + L-alanine zwitterion  (intracellular)
   Genes: METEV_RS05250 [Metev_1062] or METEV_RS08890 [Metev_1775] or hisC [Metev_2073]

26. L-Phenylalanine:2-oxoglutarate aminotransferase, EC 2.6.1.1, 2.6.1.24, 2.6.1.42, 2.6.1.5, 2.6.1.57, 2.6.1.58, 2.6.1.60, 2.6.1.7, 2.6.1.9
   2-oxoglutarate + L-phenylalanine <-> keto-phenylpyruvate + L-glutamate  (intracellular)
   Genes: hisC [Metev_2073] or METEV_RS05250 [Metev_1062] or METEV_RS08890 [Metev_1775]

27. L-serine hydro-lyase (adding indole; L-tryptophan-forming), EC 4.2.1.122, 4.2.1.20
   H2O + L-tryptophan zwitterion <-> indole + L-serine  (intracellular)
   Genes: METEV_RS00900 [Metev_0181] or trpB [Metev_0729] or trpA [Metev_0730] or MetaCyc_GHG3_744_MONOMER or MetaCyc_GHG3_745_MONOMER

28. N-(5-Phospho-D-ribosyl)anthranilate:pyrophosphate phosphoribosyl-transferase, EC 2.4.2.18
   anthranilate + 5-phosphoribosyl diphosphate <-> diphosphate(3-) + N-(5-phosphonato-beta-D-ribosyl)anthranilate  (intracellular)
   Genes: trpD [Metev_2004] or MetaCyc_GHG3_2058_MONOMER

29. N-(5-Phospho-beta-D-ribosyl)anthranilate ketol-isomerase, EC 5.3.1.24
   N-(5-phosphonato-beta-D-ribosyl)anthranilate <-> 1-(2-carboxylatophenylamino)-1-deoxy-D-ribulose 5-phosphate(3-)  (intracellular)
   Genes: METEV_RS10035 [Metev_2003] or MetaCyc_GHG3_2057_MONOMER

30. R08568, EC 2.2.1.10
   2-amino-2,3,7-trideoxy-D-lyxo-hept-6-ulosonate + 2,3-dioxopropyl phosphate <-> 1-deoxy-D-threo-hexo-2,5-diulose 6-phosphate + L-aspartate 4-semialdehyde  (intracellular)
   Genes: METEV_RS08445 [Metev_1692] or METEV_RS08560 [Metev_1714]